# Cardiolipin Biosynthesis CL(20:3(11Z,14Z,17Z)/16:0/18:0/22:6(4Z,7Z,10Z,13Z,16Z,19Z)) (SMP0681585)

Organism: Rattus norvegicus
Category: Metabolite Pathway / Metabolic
Propagated by homology from SMP02

## Summary
Cardiolipin (CL) is an important component of the inner mitochondrial membrane where it constitutes about 20% of the total lipid composition. It is essential for the optimal function of numerous enzymes that are involved in mitochondrial energy metabolism (Wikipedia). Cardiolipin biosynthesis occurs mainly in the mitochondria, but there also exists an alternative synthesis route for CDP-diacylglycerol that takes place in the endoplasmic reticulum. This second route may supplement this pathway. All membrane-localized enzymes are coloured dark green in the image. First, dihydroxyacetone phosphate (or glycerone phosphate) from glycolysis is used by the cytosolic enzyme glycerol-3-phosphate dehydrogenase [NAD(+)] to synthesize sn-glycerol 3-phosphate. Second, the mitochondrial outer membrane enzyme glycerol-3-phosphate acyltransferase esterifies an acyl-group to the sn-1 position of sn-glycerol 3-phosphate to form 1-acyl-sn-glycerol 3-phosphate (lysophosphatidic acid or LPA). Third, the enzyme 1-acyl-sn-glycerol-3-phosphate acyltransferase converts LPA into phosphatidic acid (PA or 1,2-diacyl-sn-glycerol 3-phosphate) by esterifying an acyl-group to the sn-2 position of the glycerol backbone. PA is then transferred to the inner mitochondrial membrane to continue cardiolipin synthesis. Fourth, magnesium-dependent phosphatidate cytidylyltransferase catalyzes the conversion of PA into CDP-diacylglycerol. Fifth, CDP-diacylglycerol--glycerol-3-phosphate 3-phosphatidyltransferase synthesizes phosphatidylglycerophosphate (PGP). Sixth, phosphatidylglycerophosphatase and protein-tyrosine phosphatase dephosphorylates PGP to form phosphatidylglycerol (PG). Last, cardiolipin synthase catalyzes the synthesis of cardiolipin by transferring a phosphatidyl group from a second CDP-diacylglycerol to PG. It requires a divalent metal cation cofactor.

## References
PMID 15057822, PMID 22673903, PMID 15489334, PMID 15632090